One subsystem of 212042.8 (emmamglass/PATHGENN), a genome-scale metabolic model of Anaplasma phagocytophilum str. HZ: 8 reactions and 7 genes.
The model file names no subsystems; reactions are grouped by the subsystem or pathway that their identifiers have in BiGG, VMH, KEGG or MetaCyc, so a group may be only a fragment of its pathway.
The model names genes by KEGG entries, such as aph:APH_0113. These are probably homologs, not this organism's own genes.

1. CTP:phosphatidate cytidyltransferase, EC 2.7.7.41
   CTP + 1,2-diacyl-sn-glycerol 3-phosphate <-> CDP-diacylglycerol + PPi  (cytosol)
   Genes: aph:APH_0113

2. Cdp-Diacylglycerol:Phosphatidylglycerol 3-Phosphatidyltransferase, EC 2.7.8.-
   CDP-diacylglycerol + Phosphatidylglycerol <-> Cardiolipin + CMP + H+  (cytosol)
   Genes: aph:APH_1206

3. Phsophatidyl-L-serine carboxy-lyase, EC 4.1.1.65
   ps_BS + H+ <-> Phosphatidylethanolamine + CO2  (cytosol)
   Genes: lbj:LBJ_1632 or aph:APH_0544

4. Phosphatidylglycerophosphate phosphohydrolase, EC 3.1.3.27
   Phosphatidylglycerophosphate + H2O <-> Phosphatidylglycerol + Phosphate  (cytosol)
   Genes: aph:APH_0974

5. Sn-Glycerol-1-Phosphate:Nad 2-Oxidoreductase, EC 1.1.1.261
   DL-Glyceryl 1-phosphate + NAD <-> NADH + H+ + Glycerone-phosphate  (cytosol)
   Genes: aph:APH_1193

6. Sn-Glycerol-1-Phosphate:Nadp 2-Oxidoreductase, EC 1.1.1.261
   NADP + DL-Glyceryl 1-phosphate <-> NADPH + H+ + Glycerone-phosphate  (cytosol)
   Genes: aph:APH_1193

7. 1.1.1.8-RXN, EC 1.1.1.94
   Glycerol-3-phosphate + NAD <-> NADH + H+ + Glycerone-phosphate  (cytosol)
   Genes: aph:APH_0198

8. Glycerol-3-Phosphate Dehydrogenase (Nad(P)+)-(Nadp), EC 1.1.1.94
   NADP + Glycerol-3-phosphate <-> NADPH + H+ + Glycerone-phosphate  (cytosol)
   Genes: aph:APH_0198

Subsystem: Glycerophospholipid metabolism